AGORA2 Ralstonia pickettii 12J: Pentose and glucuronate interconversions
Organism: Ralstonia pickettii 12J
14 reactions and 6 genes.

1. 2,5-dioxopentanoate:NADP+ 5-oxidoreductase (25DOPOX), EC 1.2.1.3, 1.2.1.26
   2,5-Dioxopentanoate + H2O + NADP+ ⇌ 2-Oxoglutarate + 2 H+ + NADPH  (cytosol)
   Genes: RPIC_RS22010
   MetaNetX MNXR5727

2. arabinose-5-phosphate isomerase (A5PISO), EC 5.3.1.13
   D-ribulose 5-phosphate(2-) ⇌ D-Arabinose 5-phosphate  (cytosol)
   Genes: RPIC_RS01310
   MetaNetX MNXR300

3. altronate hydrolase (ALTRH), EC 4.2.1.7
   D-Altronate → 2-Dehydro-3-deoxy-D-gluconate + H2O  (cytosol)
   MetaNetX MNXR686

4. 2-dehydro-3-deoxygluconokinase (DDGLK), EC 2.7.1.178, 2.7.1.45
   2-Dehydro-3-deoxy-D-gluconate + ATP → 2-Dehydro-3-deoxy-D-gluconate 6-phosphate + ADP + H+  (cytosol)
   Genes: RPIC_RS20785

5. L-arabinose isomerase (ARAI), EC 5.3.1.4
   L-arabinose ⇌ L-Ribulose  (cytosol)
   MetaNetX MNXR5440

6. glucuronate isomerase (D-glucuronate) (GUI1), EC 5.3.1.12
   D-glucuronate ⇌ D-Fructuronate  (cytosol)
   MetaNetX MNXR2849

7. Mannonate oxidoreductase (MANAO), EC 1.1.1.57
   D-Mannonate + NAD+ ⇌ D-Fructuronate + H+ + NADH  (cytosol)
   MetaNetX MNXR3421

8. glucuronate isomerase (D-galacturonate) (GUI2), EC 5.3.1.12
   D-Galacturonate ⇌ D-Tagaturonate  (cytosol)
   MetaNetX MNXR84894

9. tagaturonate reductase (TAGURr), EC 1.1.1.58
   D-Altronate + NAD+ ⇌ H+ + NADH + D-Tagaturonate  (cytosol)
   MetaNetX MNXR4977

10. D-mannonate hydrolyase (MNNH), EC 4.2.1.8
   D-Mannonate → 2-Dehydro-3-deoxy-D-gluconate + H2O  (cytosol)
   MetaNetX MNXR3617

11. L-ribulose-phosphate 4-epimerase (RBP4E), EC 5.1.3.4
   L-Ribulose 5-phosphate ⇌ D-xylulose 5-phosphate(2-)  (cytosol)
   MetaNetX MNXR4588

12. D-xylose:NAD+ 1-oxidoreductase (XNOX), EC 1.1.1.175, 1.1.1.121
   NAD+ + aldehydo-D-xylose ⇌ H+ + NADH + D-Xylonolactone  (cytosol)
   Genes: RPIC_RS20185
   MetaNetX MNXR20271

13. D-Xylonolactone lactonohydrolase (XYLLACH), EC 3.1.1.68
   H2O + D-Xylonolactone ⇌ H+ + D-Xylonate  (cytosol)
   Genes: RPIC_RS20190
   MetaNetX MNXR15052

14. D-Xylonate hydro-lyase (XYLTH), EC 4.2.1.82
   D-Xylonate → 2-Dehydro-3-deoxy-D-xylonate + H2O  (cytosol)
   Genes: RPIC_RS20210
   MetaNetX MNXR8578

Genes: RPIC_RS22010, RPIC_RS01310, RPIC_RS20785, RPIC_RS20185, RPIC_RS20190, RPIC_RS20210